Propanoate metabolism - Paraburkholderia sp. PGU19
KEGG pathway papg00640
Organism: Paraburkholderia sp. PGU19 (Prokaryotes > Bacteria > Betaproteobacteria > Burkholderiales)
Genes are placed on KEGG's reference pathway by orthology. The organism may not use every step.
Only part of this genome's gene assignments is listed here.
Class: Metabolism > Carbohydrate metabolism

Reactions:
* 3-Oxopropanoate => Acetyl-CoA. 3-Oxopropanoate + CoA + NAD+ <=> Acetyl-CoA + CO2 + NADH + H+ (R00705, EC 1.2.1.18, 1.2.1.27). Catalysed by malonate-semialdehyde dehydrogenase (acetylating) / methylmalonate-semialdehyde dehydrogenase: mmsA-1_1 (PPGU19_034460), mmsA_1 (PPGU19_046070).
* 3-Oxopropanoate => Acetyl-CoA. 3-Oxopropanoate + CoA + NADP+ <=> Acetyl-CoA + CO2 + NADPH + H+ (R00706, EC 1.2.1.18). Catalysed by malonate-semialdehyde dehydrogenase (acetylating) / methylmalonate-semialdehyde dehydrogenase: mmsA-1_1, mmsA_1.
* Oxaloacetate + Propanoyl-CoA <=> 2-Methylcitrate. 2-Methylcitrate + CoA <=> Propanoyl-CoA + Oxaloacetate + H2O (R00931, EC 2.3.3.5). Catalysed by 2-methylcitrate synthase: prpC_1 (PPGU19_055980), prpC_2 (PPGU19_068830).
* 2-Methylcitrate => 2-Methyl-trans-aconitate. 2-Methylcitrate <=> 2-Methyl-trans-aconitate + H2O (R11263, EC 4.2.1.117). Catalysed by 2-methylcitrate dehydratase (2-methyl-trans-aconitate forming): acnM (PPGU19_068840).
* (Z)-But-2-ene-1,2,3-tricarboxylate <=> (2S,3R)-3-Hydroxybutane-1,2,3-tricarboxylate. (2S,3R)-3-Hydroxybutane-1,2,3-tricarboxylate <=> (Z)-But-2-ene-1,2,3-tricarboxylate + H2O (R04425, EC 4.2.1.99). Catalysed by aconitate hydratase 2 / 2-methylisocitrate dehydratase: acnB (PPGU19_073300).
* (2S,3R)-3-Hydroxybutane-1,2,3-tricarboxylate <=> Succinate. (2S,3R)-3-Hydroxybutane-1,2,3-tricarboxylate <=> Pyruvate + Succinate (R00409, EC 4.1.3.30). Catalysed by isocitrate/methylisocitrate lyase: aceA (PPGU19_014250); methylisocitrate lyase: prpB_1 (PPGU19_055990), prpB_2 (PPGU19_068820).
* Propanoyl-CoA <=> Propionyladenylate. Propionyladenylate + CoA <=> AMP + Propanoyl-CoA (R00926, EC 6.2.1.17). Catalysed by propionyl-CoA synthetase: prpE (PPGU19_011070).
* Propionyladenylate <=> Propanoate. ATP + Propanoate <=> Diphosphate + Propionyladenylate (R01354, EC 6.2.1.17). Catalysed by propionyl-CoA synthetase: prpE.
* Propanoate <=> Propanoyl-CoA. Acetyl-CoA + Propanoate <=> Acetate + Propanoyl-CoA (R00928, EC 2.8.3.1). Catalysed by propionate CoA-transferase: PPGU19_052620.
* beta-Alanine <=> 3-Oxopropanoate. beta-Alanine + 2-Oxoglutarate <=> 3-Oxopropanoate + L-Glutamate (R00908, EC 2.6.1.19). Catalysed by 4-aminobutyrate aminotransferase: gabT (PPGU19_035360).
* Acetyl-CoA => Malonyl-CoA. ATP + Acetyl-CoA + HCO3- <=> ADP + Orthophosphate + Malonyl-CoA (R00742, EC 6.4.1.2). Catalysed by acetyl-CoA carboxylase, biotin carboxylase subunit: accC (PPGU19_030010); acetyl-CoA carboxylase carboxyl transferase subunit beta: accD (PPGU19_056210).
* (S)-Methylmalonate semialdehyde => Propanoyl-CoA. (S)-Methylmalonate semialdehyde + CoA + NAD+ <=> Propanoyl-CoA + CO2 + NADH + H+ (R00935, EC 1.2.1.27). Catalysed by malonate-semialdehyde dehydrogenase (acetylating) / methylmalonate-semialdehyde dehydrogenase: mmsA-1_1, mmsA_1.
* Succinate <=> Succinyl-CoA. ATP + Succinate + CoA <=> ADP + Orthophosphate + Succinyl-CoA (R00405, EC 6.2.1.5). Catalysed by succinyl-CoA synthetase beta subunit: sucC_1 (PPGU19_005690).
* (S)-Lactate <=> Lactoyl-CoA. Lactoyl-CoA + Propanoate <=> (S)-Lactate + Propanoyl-CoA (R01449, EC 2.8.3.1). Catalysed by propionate CoA-transferase: PPGU19_052620.

Modules complete in this genome:
* Methylcitrate cycle (M00982)
